One subsystem of SGB_010 (petemeng/metagenomics-best-practices), a genome-scale metabolic model of an organism or community that the file does not name: 19 reactions and 8 genes.

- ATP + CoA + Propionate → PPi + H+ + AMP + Propionyl-CoA in the cytosol. Propanoate:CoA ligase (AMP-forming) (EC 6.2.1.17), no gene assigned.
- 2-Oxoglutarate + L-Leucine ⇌ L-Glutamate + 4MOP in the cytosol. L-Leucine:2-oxoglutarate aminotransferase (EC 2.6.1.42), encoded by SGB_010__k141_30050_81.
- 2-Oxoglutarate + L-Valine ⇌ L-Glutamate + 3-Methyl-2-oxobutanoate in the cytosol. L-Valine:2-oxoglutarate aminotransferase (EC 2.6.1.42), encoded by SGB_010__k141_30050_81.
- 2-Oxoglutarate + L-Isoleucine ⇌ L-Glutamate + 3MOP in the cytosol. L-Isoleucine:2-oxoglutarate aminotransferase (EC 2.6.1.42), encoded by SGB_010__k141_30050_81.
- 2,3-Dihydroxy-isovalerate → H2O + 3-Methyl-2-oxobutanoate in the cytosol. 2,3-Dihydroxy-3-methylbutanoate hydro-lyase (EC 4.2.1.9), encoded by SGB_010__k141_33110_65.
- ATP + Propionate → PPi + Propionyladenylate in the cytosol. ATP:propanoate adenylyltransferase (EC 6.2.1.17), no gene assigned.
- CoA + Propionyladenylate → H+ + AMP + Propionyl-CoA in the cytosol. Propionyladenylate:CoA propionyltransferase (EC 6.2.1.17), no gene assigned.
- CoA + 2-Oxobutyrate + 2 Oxidizedferredoxin → H+ + CO2 + Propionyl-CoA + 2 Reducedferredoxin in the cytosol. 2-oxobutanoate:ferredoxin 2-oxidoreductase (CoA-propionylating) (EC 1.2.7.1), encoded by SGB_010__k141_34457_20 and SGB_010__k141_34457_22 and SGB_010__k141_34457_23.
- (2R)-2,3-dihydroxy-3-methylbutanoate → H2O + 3-Methyl-2-oxobutanoate in the cytosol. (R)-2,3-Dihydroxy-3-methylbutanoate hydro-lyase (EC 4.2.1.9), encoded by SGB_010__k141_33110_65.
- H+ + 2 Pyruvate → CO2 + ALCTT in the cytosol. pyruvate:pyruvate acetaldehydetransferase (decarboxylating) (EC 2.2.1.6), encoded by SGB_010__k141_21780_94 and SGB_010__k141_34457_8.
- ALCTT + TPP ⇌ Pyruvate + 2-Hydroxyethyl-ThPP in the cytosol. 2-Acetolactate pyruvate-lyase (carboxylating) (EC 2.2.1.6), encoded by SGB_010__k141_21780_94 and SGB_010__k141_34457_8.
- H+ + Pyruvate + TPP → CO2 + 2-Hydroxyethyl-ThPP in the cytosol. pyruvate:thiamin diphosphate acetaldehydetransferase (decarboxylating) (EC 2.2.1.6), encoded by SGB_010__k141_21780_94 and SGB_010__k141_34457_8.
- 2-Hydroxyethyl-ThPP + 2-Oxobutyrate ⇌ TPP + 2-Aceto-2-hydroxybutanoate in the cytosol. (S)-2-Aceto-2-hydroxybutanoate pyruvate-lyase (carboxylating) (EC 2.2.1.6), encoded by SGB_010__k141_21780_94 and SGB_010__k141_34457_8.
- TPP + (2S)-2-hydroxy-2-methyl-3-oxobutanoate ⇌ Pyruvate + 2-Hydroxyethyl-ThPP in the cytosol. (S)-2-Acetolactate pyruvate-lyase (carboxylating) (EC 2.2.1.6), encoded by SGB_010__k141_21780_94 and SGB_010__k141_34457_8.
- H+ + Pyruvate + 2-Oxobutyrate → CO2 + 2-Aceto-2-hydroxybutanoate in the cytosol. pyruvate:2-oxobutanoate acetaldehydetransferase (decarboxylating) (EC 2.2.1.6), encoded by SGB_010__k141_21780_94 and SGB_010__k141_34457_8.
- H+ + NADPH + 2-Aceto-2-hydroxybutanoate ⇌ NADP + 2,3-Dihydroxy-3-methylvalerate in the cytosol. ketol-acid reductoisomerase (2-Acetolactate) (EC 1.1.1.86), encoded by SGB_010__k141_19177_174.
- 2,3-Dihydroxy-3-methylvalerate → H2O + 3MOP in the cytosol. (R)-2,3-Dihydroxy-3-methylpentanoate hydro-lyase (EC 4.2.1.9), encoded by SGB_010__k141_33110_65.
- 2,3-Dihydroxy-3-methylvalerate → H2O + (R)-2-Oxo-3-methylpentanoate in the cytosol. dihydroxy-acid dehydratase (2,3-dihydroxy-3-methylpentanoate) (EC 4.2.1.9), encoded by SGB_010__k141_33110_65.
- H+ + 2 Pyruvate → CO2 + (2S)-2-hydroxy-2-methyl-3-oxobutanoate in the cytosol. pyruvate:pyruvate acetaldehydetransferase (decarboxylating) (EC 2.2.1.6), encoded by SGB_010__k141_21780_94 and SGB_010__k141_34457_8.

Subsystem: L-isoleucine biosynthesis IV